One subsystem of SRR9220386.asm1 (Gibbons-Lab/2021_microbiome_course_data), a genome-scale metabolic model of an organism or community that the file does not name: 11 reactions and 10 genes.
The model file names no subsystems; reactions are grouped by the subsystem or pathway that their identifiers have in BiGG, VMH, KEGG or MetaCyc, so a group may be only a fragment of its pathway.

1. Alkaline phosphatase  Dihydroneopterin, EC 3.1.3.1
   2-Amino-4-hydroxy-6-(erythro-1,2,3-trihydroxypropyl)dihydropteridine triphosphate + 3 H2O => Dihydroneopterin + 2 H+ + 3 Phosphate  (cytosol)
   Genes: k141_42_63
   KEGG R04620; MetaNetX MNXR139295

2. Folate reductase, EC 1.5.1.3
   Folate + NADPH + H+ => 7,8-Dihydrofolate + NADP+  (cytosol)
   Genes: k141_1_77 or k141_20_60
   Rhea 31103, 31104; KEGG R02236; MetaNetX MNXR97400

3. Formate-tetrahydrofolate ligase, EC 6.3.4.3
   ATP + Formate + 5,6,7,8-Tetrahydrofolate => 10-Formyltetrahydrofolate + ADP + Phosphate  (cytosol)
   Genes: k141_36_87 or k141_55_76
   Rhea 20221, 20222; KEGG R00943; MetaNetX MNXR99672

4. Methenyltetrahydrofolate cyclohydrolase, EC 1.5.1.15, 3.5.4.9
   H2O + 5,10-Methenyltetrahydrofolate <=> 10-Formyltetrahydrofolate + H+  (cytosol)
   Genes: k141_36_87 or k141_55_76
   Rhea 23700, 23701; KEGG R01655; MetaNetX MNXR101748

5. Glycolaldehyde dehydrogenase, EC 1.2.1.21
   Glycolaldehyde + H2O + NAD+ => Glycolate + 2 H+ + NADH  (cytosol)
   Genes: k141_60_4
   Rhea 20001, 20002; KEGG R01333; MetaNetX MNXR100060

6. Glycine Cleavage System, EC 1.4.4.2, 1.8.1.4, 2.1.2.10
   Glycine + NAD+ + 5,6,7,8-Tetrahydrofolate => CO2 + 5,10-Methylenetetrahydrofolate + NADH + Ammonium  (cytosol)
   Genes: k141_61_50
   Rhea 27758, 27759; KEGG R01221; MetaNetX MNXR100330

7. Methylenetetrahydrofolate dehydrogenase (NADP), EC 1.5.1.5
   5,10-Methylenetetrahydrofolate + NADP+ <=> 5,10-Methenyltetrahydrofolate + NADPH  (cytosol)
   Genes: k141_36_87 or k141_55_76
   Rhea 22812, 22813; KEGG R01220; MetaNetX MNXR101749

8. Methenyltetrahydrofolate cyclohydrolase, EC 1.5.1.15, 3.5.4.9
   H2O + 5,10-Methenyltetrahydrofolate => 10-Formyltetrahydrofolate + H+  (cytosol)
   Genes: k141_36_87
   Rhea 23700, 23701; KEGG R01655; MetaNetX MNXR101748

9. Tetrahydrofolate aminomethyltransferase, EC 2.1.2.10
   H2O + 5,10-Methenyltetrahydrofolate => 5-Formyltetrahydrofolate + H+  (cytosol)
   Genes: k141_16_189
   Rhea 34767, 34768; KEGG R02300; MetaNetX MNXR99614

10. 5 formethyltetrahydrofolate cyclo ligase, EC 6.3.3.2
   5-Formyltetrahydrofolate + ATP => ADP + 5,10-Methenyltetrahydrofolate + Phosphate  (cytosol)
   Genes: k141_1_82
   Rhea 10488, 10489; KEGG R02301; MetaNetX MNXR99668

11. Methylenetetrahydrofolate dehydrogenase  NAD, EC 1.5.1.15
   5,10-Methylenetetrahydrofolate + NAD+ => 5,10-Methenyltetrahydrofolate + NADH  (cytosol)
   Genes: k141_36_87 or k141_55_38
   Rhea 22892, 22893; KEGG R01218; MetaNetX MNXR101750

Genes: k141_42_63, k141_1_77, k141_20_60, k141_1_82, k141_36_87, k141_55_76, k141_60_4, k141_61_50, k141_55_38, k141_16_189

Subsystem: Folate Metabolism